A KEGG organism pathway
Organism: Paracoccus seriniphilus (Prokaryotes > Bacteria > Alphaproteobacteria > Paracoccus) (part 7 of 9)
Projected from a reference pathway through KEGG orthologs, so not all of it need apply to this organism.

[Further reactions]
2-Oxoglutarate <=> Succinyl-CoA. 2-Oxoglutarate + CoA + NAD+ <=> Succinyl-CoA + CO2 + NADH + H+ (R08549, EC 1.2.1.105). Catalysed by 2-oxoglutarate dehydrogenase E1 component: JHW44_08070; dihydrolipoyl dehydrogenase: lpdA; 2-oxoglutarate dehydrogenase E2 component (dihydrolipoamide succinyltransferase): odhB.
D-Glutamate <=> D-Glutamine. D-Glutamine + H2O <=> D-Glutamate + Ammonia (R01579, EC 3.5.1.2). Catalysed by glutaminase: JHW44_05475; phosphoribosylformylglycinamidine synthase subunit PurQ / glutaminase: purQ.
(3S)-Citramalyl-CoA <=> (S)-2-Methylmalate. Succinyl-CoA + (S)-2-Methylmalate <=> Succinate + (3S)-Citramalyl-CoA (R03154, EC 2.8.3.22). Catalysed by itaconate CoA-transferase: JHW44_13860.
Succinate semialdehyde <=> 2,4-Dihydroxyhept-2-enedioate. Succinate semialdehyde + Pyruvate <=> 2,4-Dihydroxyhept-2-enedioate (R01647, EC 4.1.2.52). Catalysed by 4-hydroxy-2-oxoheptanedioate aldolase: JHW44_15315.
2-Hydroxy-6-oxoocta-2,4,7-trienoate <=> 3-Vinylcatechol. 3-Vinylcatechol + Oxygen <=> 2-Hydroxy-6-oxoocta-2,4,7-trienoate (R05404, EC 1.13.11.2). Catalysed by catechol 2,3-dioxygenase: JHW44_19125.
2-Methylpropanoyl-CoA <=> 2-Methylprop-2-enoyl-CoA. 2-Methylpropanoyl-CoA + Acceptor <=> 2-Methylprop-2-enoyl-CoA + Reduced acceptor (R02661, EC 1.3.8.1, 1.3.8.7). Catalysed by butyryl-CoA dehydrogenase: JHW44_17700; acyl-CoA dehydrogenase: JHW44_07245, JHW44_12635, JHW44_13865.
2-Methylprop-2-enoyl-CoA <=> (S)-3-Hydroxyisobutyryl-CoA. 2-Methylprop-2-enoyl-CoA + H2O <=> (S)-3-Hydroxyisobutyryl-CoA (R04224, EC 4.2.1.17). Catalysed by 3-hydroxyacyl-CoA dehydrogenase / enoyl-CoA hydratase / 3-hydroxybutyryl-CoA epimerase: JHW44_11245.
(S)-3-Hydroxyisobutyrate <=> (S)-Methylmalonate semialdehyde. (S)-3-Hydroxyisobutyrate + NAD+ <=> (S)-Methylmalonate semialdehyde + NADH + H+ (R05066, EC 1.1.1.31). Catalysed by 3-hydroxyisobutyrate dehydrogenase: JHW44_06160, mmsB (JHW44_10875), JHW44_13195, JHW44_15365.
(S)-Methylmalonate semialdehyde <=> Propanoyl-CoA. (S)-Methylmalonate semialdehyde + CoA + NAD+ <=> Propanoyl-CoA + CO2 + NADH + H+ (R00935, EC 1.2.1.27). Catalysed by malonate-semialdehyde dehydrogenase (acetylating) / methylmalonate-semialdehyde dehydrogenase: JHW44_10860.
(S)-Methylmalonate semialdehyde <=> Methylmalonate. (S)-Methylmalonate semialdehyde + NAD+ + H2O <=> Methylmalonate + NADH + H+ (R03869, EC 1.2.1.3). Catalysed by aldehyde dehydrogenase (NAD+): JHW44_01785, JHW44_07265, JHW44_13190, JHW44_14215, JHW44_14625, JHW44_15380, JHW44_18165, JHW44_19405.
2-Methylpropanoyl-CoA <=> [Dihydrolipoyllysine-residue (2-methylpropanoyl)transferase] S-(2-methylpropanoyl)dihydrolipoyllysine. 2-Methylpropanoyl-CoA + Enzyme N6-(dihydrolipoyl)lysine <=> CoA + [Dihydrolipoyllysine-residue (2-methylpropanoyl)transferase] S-(2-methylpropanoyl)dihydrolipoyllysine (R02662, EC 2.3.1.168). Catalysed by 2-oxoisovalerate dehydrogenase E2 component (dihydrolipoyl transacylase): JHW44_14655.
D-Phenylalanine <=> Phenylpyruvate. D-Phenylalanine + H2O + Quinone <=> Phenylpyruvate + Ammonia + Hydroquinone (R01374, EC 1.4.5.1). Catalysed by D-amino-acid dehydrogenase: JHW44_15010.
Phenylpyruvate <=> 2-Hydroxyphenylacetate. Phenylpyruvate + Oxygen <=> 2-Hydroxyphenylacetate + CO2 (R01372, EC 1.13.11.27). Catalysed by 4-hydroxyphenylpyruvate dioxygenase: hppD.
D-Phenylalanine <=> Phenylpyruvate. D-Phenylalanine + 2-Oxoglutarate <=> Phenylpyruvate + D-Glutamate (R01582, EC 2.6.1.21). Catalysed by D-alanine transaminase: JHW44_10235, JHW44_19210.
2-Phenylacetamide <=> Phenylacetic acid. 2-Phenylacetamide + H2O <=> Phenylacetic acid + Ammonia (R02540, EC 3.5.1.4). Catalysed by amidase: JHW44_15770.
3-Fumarylpyruvate <=> Fumarate + Pyruvate. 3-Fumarylpyruvate + H2O <=> Fumarate + Pyruvate (R01085, EC 3.7.1.20). Catalysed by fumarylpyruvate hydrolase: JHW44_18445.
L-Phenylalanine <=> 2-Phenylacetamide. L-Phenylalanine + Oxygen <=> 2-Phenylacetamide + CO2 (R00698, EC 1.11.1.21). Catalysed by catalase-peroxidase: katG (JHW44_11505).
L-Phenylalanine <=> L-Tyrosine. Tetrahydrobiopterin + L-Phenylalanine + Oxygen <=> Dihydrobiopterin + L-Tyrosine + H2O (R01795, EC 1.14.16.1). Catalysed by phenylalanine-4-hydroxylase: phhA (JHW44_12480).
(S)-4-Hydroxymandelate <=> 4-Hydroxyphenylglyoxylate. (S)-4-Hydroxymandelate + Oxygen <=> 4-Hydroxyphenylglyoxylate + Hydrogen peroxide (R06633, EC 1.1.3.46). Catalysed by 4-hydroxymandelate oxidase: JHW44_08180.
Mandelonitrile <=> Prunasin. Prunasin + H2O <=> Mandelonitrile + D-Glucose (R02558, EC 3.2.1.21). Catalysed by beta-glucosidase: JHW44_09920.
Prunasin <=> Amygdalin. Prunasin + D-Glucose <=> Amygdalin + H2O (R02985, EC 3.2.1.21). Catalysed by beta-glucosidase: JHW44_09920.
Quercetin <=> Isoquercitrin. Isoquercitrin + H2O <=> Quercetin + beta-D-Glucose (R13065, EC 3.2.1.21). Catalysed by beta-glucosidase: JHW44_09920.
4-Coumaryl alcohol <=> p-Hydroxyphenyl lignin (R04007, EC 1.11.1.21). Catalysed by catalase-peroxidase: katG.
Coniferyl alcohol <=> Guaiacyl lignin (R02596, EC 1.11.1.21). Catalysed by catalase-peroxidase: katG.
Sinapyl alcohol <=> Syringyl lignin (R03919, EC 1.11.1.21). Catalysed by catalase-peroxidase: katG.
Itaconate <=> Itaconyl-CoA. ATP + Itaconate + CoA <=> ADP + Orthophosphate + Itaconyl-CoA (R02404, EC 6.2.1.5). Catalysed by succinyl-CoA synthetase alpha subunit: sucD; succinyl-CoA synthetase beta subunit: sucC.
Itaconate <=> Itaconyl-CoA. Succinyl-CoA + Itaconate <=> Succinate + Itaconyl-CoA (R02407, EC 2.8.3.-). Catalysed by itaconate CoA-transferase: JHW44_13860.
2-Deoxy-5-keto-D-gluconic acid 6-phosphate <=> 2-Deoxy-5-keto-D-gluconic acid. 2-Deoxy-5-keto-D-gluconic acid + ATP <=> 2-Deoxy-5-keto-D-gluconic acid 6-phosphate + ADP (R05661, EC 2.7.1.92). Catalysed by 5-dehydro-2-deoxygluconokinase: iolC (JHW44_06640), iolC (JHW44_14105).
D-Ribulose 5-phosphate <=> D-Ribulose. ATP + D-Ribulose <=> ADP + D-Ribulose 5-phosphate (R01526, EC 2.7.1.47). Catalysed by D-ribulokinase: JHW44_17970.
D-Ribulose <=> Ribitol. Ribitol + NAD+ <=> D-Ribulose + NADH + H+ (R01895, EC 1.1.1.56). Catalysed by ribitol 2-dehydrogenase: JHW44_17965.
GTP <=> GMP. GTP + H2O <=> GMP + Diphosphate (R00426, EC 3.6.1.9). Catalysed by nucleoside triphosphate diphosphatase: mazG.
GTP <=> Guanosine 3'-diphosphate 5'-triphosphate. ATP + GTP <=> AMP + Guanosine 3'-diphosphate 5'-triphosphate (R00429, EC 2.7.6.5). Catalysed by GTP diphosphokinase / guanosine-3',5'-bis(diphosphate) 3'-diphosphatase: JHW44_11640.
Guanosine 3'-diphosphate 5'-triphosphate <=> Guanosine 3',5'-bis(diphosphate). Guanosine 3'-diphosphate 5'-triphosphate + H2O <=> Guanosine 3',5'-bis(diphosphate) + Orthophosphate (R03409, EC 3.6.1.11, 3.6.1.40). Catalysed by exopolyphosphatase / guanosine-5'-triphosphate,3'-diphosphate pyrophosphatase: JHW44_07380, JHW44_07885.
Guanosine 3',5'-bis(diphosphate) <=> GDP. Guanosine 3',5'-bis(diphosphate) + H2O <=> GDP + Diphosphate (R00336, EC 3.1.7.2). Catalysed by GTP diphosphokinase / guanosine-3',5'-bis(diphosphate) 3'-diphosphatase: JHW44_11640.
GDP <=> GTP. GTP + Pyruvate <=> GDP + Phosphoenolpyruvate (R00430, EC 2.7.1.40). Catalysed by pyruvate kinase: pyk.
Guanine <=> GMP. GMP + Diphosphate <=> Guanine + 5-Phospho-alpha-D-ribose 1-diphosphate (R01229, EC 2.4.2.22). Catalysed by xanthine phosphoribosyltransferase: gpt (JHW44_05645).
Xanthine <=> Xanthosine 5'-phosphate. Xanthosine 5'-phosphate + Diphosphate <=> Xanthine + 5-Phospho-alpha-D-ribose 1-diphosphate (R02142, EC 2.4.2.22). Catalysed by xanthine phosphoribosyltransferase: gpt.
Xanthosine 5'-phosphate <=> Xanthosine. Xanthosine 5'-phosphate + H2O <=> Xanthosine + Orthophosphate (R02719, EC 3.1.3.5). Catalysed by 5'/3'-nucleotidase: surE; 5'-nucleotidase / UDP-sugar diphosphatase: JHW44_04930.
Xanthosine <=> Xanthine. Xanthosine + Orthophosphate <=> Xanthine + alpha-D-Ribose 1-phosphate (R02297, EC 2.4.2.1). Catalysed by purine-nucleoside phosphorylase: JHW44_02835.
dGTP <=> dGMP. dGTP + H2O <=> dGMP + Diphosphate (R01855, EC 3.6.1.-). Catalysed by XTP/dITP diphosphohydrolase: rdgB (JHW44_00990).
dGTP <=> Deoxyguanosine. dGTP + H2O <=> Deoxyguanosine + Triphosphate (R01856, EC 3.1.5.1). Catalysed by dGTPase: dgt (JHW44_09620), JHW44_11330.
Deoxyguanosine <=> dGMP. dGMP + H2O <=> Deoxyguanosine + Orthophosphate (R01968, EC 3.1.3.5, 3.1.3.89). Catalysed by 5'/3'-nucleotidase: surE; 5'-nucleotidase: JHW44_00735; 5'-nucleotidase / UDP-sugar diphosphatase: JHW44_04930.
Deoxyguanosine <=> Guanine. Deoxyguanosine + Orthophosphate <=> Guanine + 2-Deoxy-D-ribose 1-phosphate (R01969, EC 2.4.2.1). Catalysed by purine-nucleoside phosphorylase: JHW44_02835.
Dihydrofolate <=> Folate. Dihydrofolate + NAD+ <=> Folate + NADH + H+ (R02235, EC 1.5.1.3). Catalysed by dihydrofolate reductase: JHW44_01860.
Folate <=> Tetrahydrofolate. Tetrahydrofolate + 2 NAD+ <=> Folate + 2 NADH + 2 H+ (R00937, EC 1.5.1.3). Catalysed by dihydrofolate reductase: JHW44_01860.
Tetrahydrofolate <=> 10-Formyltetrahydrofolate. 10-Formyltetrahydrofolate + H2O <=> Formate + Tetrahydrofolate (R00944, EC 3.5.1.10). Catalysed by formyltetrahydrofolate deformylase: purU (JHW44_03550), purU (JHW44_16595), purU (JHW44_16710), purU (JHW44_17210).
Folinic acid <=> 5,10-Methenyltetrahydrofolate. ATP + Folinic acid + H+ <=> ADP + Orthophosphate + 5,10-Methenyltetrahydrofolate (R02301, EC 6.3.3.2). Catalysed by 5-formyltetrahydrofolate cyclo-ligase: JHW44_09040.
Tetrahydrofolate <=> 10-Formyltetrahydrofolate. L-Methionyl-tRNA + 10-Formyltetrahydrofolate <=> Tetrahydrofolate + N-Formylmethionyl-tRNA (R03940, EC 2.1.2.9). Catalysed by methionyl-tRNA formyltransferase: JHW44_02530.
Tetrahydrofolate <=> 5,10-Methenyltetrahydrofolate. 5'-Phosphoribosylglycinamide + 5,10-Methenyltetrahydrofolate + H2O <=> 5'-Phosphoribosyl-N-formylglycinamide + Tetrahydrofolate (R04326, EC 2.1.2.2). Catalysed by phosphoribosylglycinamide formyltransferase 1: JHW44_06010.
Folate <=> Tetrahydrofolate. Tetrahydrofolate + 2 NADP+ <=> Folate + 2 NADPH + 2 H+ (R00940, EC 1.5.1.3). Catalysed by dihydrofolate reductase: JHW44_01860.
Dihydrofolate <=> Folate. Dihydrofolate + NADP+ <=> Folate + NADPH + H+ (R02236, EC 1.5.1.3). Catalysed by dihydrofolate reductase: JHW44_01860.
L-Methionine <=> Methanethiol. O-Acetyl-L-homoserine + Methanethiol <=> L-Methionine + Acetate (R00651, EC 2.5.1.49). Catalysed by O-acetylhomoserine (thiol)-lyase: JHW44_07415.
Methanethiol <=> Hydrogen sulfide. Methanethiol + Oxygen + H2O <=> Hydrogen sulfide + Formaldehyde + Hydrogen peroxide (R01851, EC 1.8.3.4). Catalysed by methanethiol oxidase: JHW44_16450.
Thiosulfate <=> Sulfite. Thiosulfate + Cyanide ion <=> Sulfite + Thiocyanate (R01931, EC 2.8.1.1). Catalysed by thiosulfate/3-mercaptopyruvate sulfurtransferase: sseA.
AMP <=> Adenine. AMP + H2O <=> Adenine + D-Ribose 5-phosphate (R00182, EC 3.2.2.4). Catalysed by AMP nucleosidase: JHW44_01125.
Adenosine <=> Adenine. Adenosine + Orthophosphate <=> Adenine + alpha-D-Ribose 1-phosphate (R01561, EC 2.4.2.1). Catalysed by purine-nucleoside phosphorylase: JHW44_02835; purine-nucleoside/S-methyl-5'-thioadenosine phosphorylase / adenosine deaminase: pgeF.
AMP <=> Adenine. AMP + Diphosphate <=> Adenine + 5-Phospho-alpha-D-ribose 1-diphosphate (R00190, EC 2.4.2.7). Catalysed by adenine phosphoribosyltransferase: JHW44_03775.
ATP <=> AMP. ATP + H2O <=> AMP + Diphosphate (R00087, EC 3.6.1.9). Catalysed by nucleoside triphosphate diphosphatase: mazG.
dATP <=> dADP. dATP + Pyruvate <=> dADP + Phosphoenolpyruvate (R01138, EC 2.7.1.40). Catalysed by pyruvate kinase: pyk.
dADP <=> dAMP. ATP + dAMP <=> ADP + dADP (R01547, EC 2.7.4.3). Catalysed by adenylate kinase: JHW44_04090.
dAMP <=> Deoxyadenosine. dAMP + H2O <=> Deoxyadenosine + Orthophosphate (R02088, EC 3.1.3.5, 3.1.3.89). Catalysed by 5'/3'-nucleotidase: surE; 5'-nucleotidase: JHW44_00735; 5'-nucleotidase / UDP-sugar diphosphatase: JHW44_04930.
Deoxyadenosine <=> Deoxyinosine. Deoxyadenosine + H2O <=> Deoxyinosine + Ammonia (R02556, EC 3.5.4.4). Catalysed by adenosine deaminase: JHW44_09100.
Deoxyadenosine <=> Adenine. Deoxyadenosine + Orthophosphate <=> Adenine + 2-Deoxy-D-ribose 1-phosphate (R02557, EC 2.4.2.1). Catalysed by purine-nucleoside phosphorylase: JHW44_02835.
Sulfite <=> Sulfate. Sulfite + Quinone + H2O <=> Sulfate + Hydroquinone (R11487, EC 1.8.5.6). Catalysed by sulfite dehydrogenase (quinone) subunit SoeA: JHW44_08695; sulfite dehydrogenase (quinone) subunit SoeB: JHW44_08690; sulfite dehydrogenase (quinone) subunit SoeC: JHW44_08685.
L-Methionine <=> L-Methionine S-oxide. L-Methionine + Thioredoxin disulfide + H2O <=> L-Methionine S-oxide + Thioredoxin (R02025, EC 1.8.4.14). Catalysed by L-methionine (R)-S-oxide reductase: JHW44_00335.
Cob(I)yrinate a,c diamide <=> Adenosyl cobyrinate a,c diamide. Cob(I)yrinate a,c diamide + ATP <=> Adenosyl cobyrinate a,c diamide + Triphosphate (R05220, EC 2.5.1.17). Catalysed by cob(I)alamin adenosyltransferase: JHW44_03055; cob(I)alamin adenosyltransferase: cobO.
1-(5'-Phosphoribosyl)-5-amino-4-imidazolecarboxamide <=> 5-Amino-4-imidazolecarboxyamide. 1-(5'-Phosphoribosyl)-5-amino-4-imidazolecarboxamide + Diphosphate <=> 5-Amino-4-imidazolecarboxyamide + 5-Phospho-alpha-D-ribose 1-diphosphate (R04378, EC 2.4.2.7). Catalysed by adenine phosphoribosyltransferase: JHW44_03775.
Hypoxanthine <=> Adenine. Adenine + H2O <=> Hypoxanthine + Ammonia (R01244, EC 3.5.4.2). Catalysed by adenine deaminase: ade (JHW44_08960).
Hypoxanthine <=> Deoxyinosine. Deoxyinosine + Orthophosphate <=> Hypoxanthine + 2-Deoxy-D-ribose 1-phosphate (R02748, EC 2.4.2.1). Catalysed by purine-nucleoside phosphorylase: JHW44_02835.
Dimethylallyl diphosphate <=> tRNA containing 6-isopentenyladenosine. Dimethylallyl diphosphate + tRNA adenine <=> Diphosphate + tRNA containing 6-isopentenyladenosine (R01122, EC 2.5.1.75). Catalysed by tRNA dimethylallyltransferase: miaA (JHW44_07870).
3-Methyl-2-oxobutanoic acid <=> L-Valine. L-Valine + H2O + NAD+ <=> 3-Methyl-2-oxobutanoic acid + Ammonia + NADH + H+ (R01434, EC 1.4.1.9). Catalysed by leucine dehydrogenase: JHW44_09045.
3-Methyl-2-oxobutanoic acid <=> [Dihydrolipoyllysine-residue (2-methylpropanoyl)transferase] S-(2-methylpropanoyl)dihydrolipoyllysine. 3-Methyl-2-oxobutanoic acid + Enzyme N6-(lipoyl)lysine <=> [Dihydrolipoyllysine-residue (2-methylpropanoyl)transferase] S-(2-methylpropanoyl)dihydrolipoyllysine + CO2 (R01701, EC 1.2.4.4). Catalysed by 2-oxoisovalerate dehydrogenase E1 component subunit alpha: JHW44_14645; 2-oxoisovalerate dehydrogenase E1 component subunit beta: JHW44_14650.
2-Oxobutanoate <=> 2-(alpha-Hydroxypropyl)thiamine diphosphate. 2-Oxobutanoate + Thiamin diphosphate <=> 2-(alpha-Hydroxypropyl)thiamine diphosphate + CO2 (R10996, EC 1.2.4.4). Catalysed by 2-oxoisovalerate dehydrogenase E1 component subunit alpha: JHW44_14645; 2-oxoisovalerate dehydrogenase E1 component subunit beta: JHW44_14650.
2-(alpha-Hydroxypropyl)thiamine diphosphate <=> Enzyme N6-(S-propyldihydrolipoyl)lysine. 2-(alpha-Hydroxypropyl)thiamine diphosphate + Enzyme N6-(lipoyl)lysine <=> Enzyme N6-(S-propyldihydrolipoyl)lysine + Thiamin diphosphate (R10997, EC 1.2.4.4). Catalysed by 2-oxoisovalerate dehydrogenase E1 component subunit alpha: JHW44_14645; 2-oxoisovalerate dehydrogenase E1 component subunit beta: JHW44_14650.
(S)-3-Methyl-2-oxopentanoic acid <=> L-Isoleucine. L-Isoleucine + NAD+ + H2O <=> (S)-3-Methyl-2-oxopentanoic acid + Ammonia + NADH + H+ (R02196, EC 1.4.1.9). Catalysed by leucine dehydrogenase: JHW44_09045.
(S)-3-Methyl-2-oxopentanoic acid <=> [Dihydrolipoyllysine-residue (2-methylpropanoyl)transferase] S-(2-methylbutanoyl)dihydrolipoyllysine. (S)-3-Methyl-2-oxopentanoic acid + Enzyme N6-(lipoyl)lysine <=> [Dihydrolipoyllysine-residue (2-methylpropanoyl)transferase] S-(2-methylbutanoyl)dihydrolipoyllysine + CO2 (R04225, EC 1.2.4.4). Catalysed by 2-oxoisovalerate dehydrogenase E1 component subunit alpha: JHW44_14645; 2-oxoisovalerate dehydrogenase E1 component subunit beta: JHW44_14650.
(S)-2-Methylbutanoyl-CoA <=> [Dihydrolipoyllysine-residue (2-methylpropanoyl)transferase] S-(2-methylbutanoyl)dihydrolipoyllysine. (S)-2-Methylbutanoyl-CoA + Enzyme N6-(dihydrolipoyl)lysine <=> CoA + [Dihydrolipoyllysine-residue (2-methylpropanoyl)transferase] S-(2-methylbutanoyl)dihydrolipoyllysine (R03174, EC 2.3.1.168). Catalysed by 2-oxoisovalerate dehydrogenase E2 component (dihydrolipoyl transacylase): JHW44_14655.
alpha-D-Glucose <=> D-Fructose (R00878, EC 5.3.1.5). Catalysed by xylose isomerase: xylA (JHW44_17790).
D-Fructose <=> D-Fructose 6-phosphate. ATP + D-Fructose <=> ADP + D-Fructose 6-phosphate (R00760, EC 2.7.1.4). Catalysed by fructokinase: JHW44_05210.
D-Fructose 1-phosphate <=> Glycerone phosphate. D-Fructose 1-phosphate <=> Glycerone phosphate + D-Glyceraldehyde (R02568, EC 4.1.2.13). Catalysed by fructose-bisphosphate aldolase, class II: JHW44_06630, JHW44_18120; fructose-bisphosphate aldolase, class I: JHW44_08105.
D-Mannose <=> D-Mannose 6-phosphate. Protein N(pi)-phospho-L-histidine + D-Mannose <=> Protein histidine + D-Mannose 6-phosphate (R02630, EC 2.7.1.191). Catalysed by mannose PTS system EIIA component: JHW44_03010.
alpha-D-Glucose <=> beta-D-Glucose (R01602, EC 5.1.3.3). Catalysed by aldose 1-epimerase: JHW44_17540.
beta-D-Glucose <=> beta-D-Glucose 6-phosphate. ATP + beta-D-Glucose <=> ADP + beta-D-Glucose 6-phosphate (R01600, EC 2.7.1.2). Catalysed by glucokinase: JHW44_00775.
CTP <=> CMP. CTP + H2O <=> CMP + Diphosphate (R00515, EC 3.6.1.9, 3.6.1.-). Catalysed by nucleoside triphosphate diphosphatase: mazG; nucleoside triphosphate pyrophosphatase: maf (JHW44_10580).
CMP <=> Cytidine. CMP + H2O <=> Cytidine + Orthophosphate (R00511, EC 3.1.3.5). Catalysed by 5'/3'-nucleotidase: surE; 5'-nucleotidase / UDP-sugar diphosphatase: JHW44_04930.
Cytidine <=> Uridine. Cytidine + H2O <=> Uridine + Ammonia (R01878, EC 3.5.4.5). Catalysed by cytidine deaminase: JHW44_09115.
Uracil <=> Pseudouridine 5'-phosphate. Uracil + D-Ribose 5-phosphate <=> Pseudouridine 5'-phosphate + H2O (R01055, EC 4.2.1.70). Catalysed by pseudouridylate synthase: JHW44_04755.
CDP <=> CMP. ATP + CMP <=> ADP + CDP (R00512, EC 2.7.4.25). Catalysed by CMP/dCMP kinase: JHW44_08965.
dCTP <=> dUTP. dCTP + H2O <=> dUTP + Ammonia (R02325, EC 3.5.4.13). Catalysed by dCTP deaminase: JHW44_11770.
dUDP <=> dUMP. ATP + dUMP <=> ADP + dUDP (R02098, EC 2.7.4.9). Catalysed by dTMP kinase: tmk.
D-Lysine <=> 6-Amino-2-oxohexanoate. D-Lysine + 2-Oxo acid <=> 6-Amino-2-oxohexanoate + D-Amino acid (R02851, EC 2.6.1.21). Catalysed by D-alanine transaminase: JHW44_10235, JHW44_19210.
L-Serine <=> Dehydroalanine. L-Serine <=> Dehydroalanine + H2O (R00590, EC 4.3.1.17). Catalysed by L-serine dehydratase: JHW44_05155, JHW44_14465.
L-Serine <=> 5,10-Methylenetetrahydromethanopterin. L-Serine + 5,6,7,8-Tetrahydromethanopterin <=> 5,10-Methylenetetrahydromethanopterin + Glycine + H2O (R09099, EC 2.1.2.1). Catalysed by glycine hydroxymethyltransferase: JHW44_09545, JHW44_14460.
N-Acetyl-D-glucosamine <=> N-Acetyl-alpha-D-glucosamine 1-phosphate. N-Acetyl-D-glucosamine + ATP <=> N-Acetyl-alpha-D-glucosamine 1-phosphate + ADP (R08968, EC 2.7.1.162, 2.7.1.-). Catalysed by N-acetylmuramate 1-kinase: tsaE.
Chitobiose <=> N-Acetyl-D-glucosamine. Chitobiose + H2O <=> 2 N-Acetyl-D-glucosamine (R00022, EC 3.2.1.52). Catalysed by beta-N-acetylhexosaminidase: nagZ (JHW44_11795); hexosaminidase: JHW44_18815.
Uroporphyrinogen I <=> Coproporphyrinogen I. Uroporphyrinogen I <=> Coproporphyrinogen I + 4 CO2 (R04972, EC 4.1.1.37). Catalysed by uroporphyrinogen decarboxylase: JHW44_05575.
Heme <=> Heme O. Heme + H2O + trans,trans-Farnesyl diphosphate <=> Heme O + Diphosphate (R07411, EC 2.5.1.141). Catalysed by heme o synthase: JHW44_03725.
Heme O <=> Heme A. Heme O + H2O + 2 Acceptor <=> Heme A + 2 Reduced acceptor (R07412, EC 1.17.99.9). Catalysed by heme a synthase: JHW44_06025.
Hydroxyproline <=> L-1-Pyrroline-3-hydroxy-5-carboxylate. Hydroxyproline + NAD+ <=> L-1-Pyrroline-3-hydroxy-5-carboxylate + NADH + H+ (R03291, EC 1.5.1.2). Catalysed by pyrroline-5-carboxylate reductase: JHW44_03335, proC.
Hydroxyproline <=> L-1-Pyrroline-3-hydroxy-5-carboxylate. Hydroxyproline + NADP+ <=> L-1-Pyrroline-3-hydroxy-5-carboxylate + NADPH + H+ (R03293, EC 1.5.1.2). Catalysed by pyrroline-5-carboxylate reductase: JHW44_03335, proC.
alpha-D-Ribose 1-phosphate <=> D-Ribose 5-phosphate (R01057, EC 5.4.2.7). Catalysed by phosphopentomutase: JHW44_09105.
UMP <=> UTP. UTP + H2O <=> UMP + Diphosphate (R00662, EC 3.6.1.9, 3.6.1.-). Catalysed by nucleoside triphosphate diphosphatase: mazG; nucleoside triphosphate pyrophosphatase: maf.
UMP <=> Uridine. UMP + H2O <=> Uridine + Orthophosphate (R00963, EC 3.1.3.5). Catalysed by 5'/3'-nucleotidase: surE; 5'-nucleotidase / UDP-sugar diphosphatase: JHW44_04930.
UMP <=> Uracil. UMP + Diphosphate <=> Uracil + 5-Phospho-alpha-D-ribose 1-diphosphate (R00966, EC 2.4.2.9). Catalysed by uracil phosphoribosyltransferase: upp (JHW44_09095).
Thiamin diphosphate <=> Thiamin monophosphate. Thiamin diphosphate + H2O <=> Thiamin monophosphate + Orthophosphate (R00615, EC 3.6.1.-). Catalysed by ribosome biogenesis GTPase / thiamine phosphate phosphatase: rsgA.
Thiamin diphosphate <=> Thiamin triphosphate. Thiamin diphosphate + ADP <=> Thiamin triphosphate + AMP (R11319, EC 2.7.4.3). Catalysed by adenylate kinase: JHW44_04090.
Inositol 1-phosphate <=> myo-Inositol. Inositol 1-phosphate + H2O <=> myo-Inositol + Orthophosphate (R01185, EC 3.1.3.25). Catalysed by myo-inositol-1(or 4)-monophosphatase: JHW44_00850, JHW44_12260.
myo-Inositol <=> 2,4,6/3,5-Pentahydroxycyclohexanone. myo-Inositol + NAD+ <=> 2,4,6/3,5-Pentahydroxycyclohexanone + NADH + H+ (R01183, EC 1.1.1.18). Catalysed by myo-inositol 2-dehydrogenase / D-chiro-inositol 1-dehydrogenase: iolG (JHW44_14085), iolG (JHW44_18320).
2,4,6/3,5-Pentahydroxycyclohexanone <=> 3D-3,5/4-Trihydroxycyclohexane-1,2-dione. 2,4,6/3,5-Pentahydroxycyclohexanone <=> 3D-3,5/4-Trihydroxycyclohexane-1,2-dione + H2O (R02782, EC 4.2.1.44). Catalysed by inosose dehydratase: JHW44_06655, iolE (JHW44_14115).
3D-3,5/4-Trihydroxycyclohexane-1,2-dione <=> 5-Deoxy-D-glucuronate. 3D-3,5/4-Trihydroxycyclohexane-1,2-dione + H2O <=> 5-Deoxy-D-glucuronate (R08603, EC 3.7.1.22). Catalysed by 3D-(3,5/4)-trihydroxycyclohexane-1,2-dione acylhydrolase (decyclizing): iolD (JHW44_06645), iolD (JHW44_14110).
5-Deoxy-D-glucuronate <=> 2-Deoxy-5-keto-D-gluconic acid (R08503, EC 5.3.1.30). Catalysed by 5-deoxy-glucuronate isomerase: JHW44_06635, iolB (JHW44_14120).
Menaquinone <=> Menaquinol. Menaquinone + H+ + NADH <=> Menaquinol + NAD+ (R02964, EC 1.6.5.2). Catalysed by NAD(P)H dehydrogenase (quinone): wrbA (JHW44_06435).
2-Polyprenyl-6-methoxyphenol <=> 2-Polyprenyl-6-methoxy-1,4-benzoquinone. 2-Polyprenyl-6-methoxyphenol + Oxygen <=> 2-Polyprenyl-6-methoxy-1,4-benzoquinone + H2O (R08773, EC 1.14.13.-). Catalysed by 2-octaprenyl-6-methoxyphenol hydroxylase: JHW44_01135, JHW44_12160.
2-Polyprenyl-6-methoxy-1,4-benzoquinone <=> 2-Polyprenyl-3-methyl-6-methoxy-1,4-benzoquinone. 2-Polyprenyl-6-methoxy-1,4-benzoquinone + S-Adenosyl-L-methionine <=> 2-Polyprenyl-3-methyl-6-methoxy-1,4-benzoquinone + S-Adenosyl-L-homocysteine (R08774). Catalysed by demethylmenaquinone methyltransferase / 2-methoxy-6-polyprenyl-1,4-benzoquinol methylase: ubiE.
Links Ubiquinol and Ubiquinone. 2 Ubiquinol + Oxygen + 4 H+ <=> 2 Ubiquinone + 2 H2O + 4 H+ (R11325, EC 7.1.1.7). Catalysed by cytochrome bd ubiquinol oxidase subunit I: JHW44_12325; cytochrome bd ubiquinol oxidase subunit II: cydB (JHW44_12320).
Links Ubiquinol and Ubiquinone. 2 Ubiquinol + Oxygen + 8 H+ <=> 2 Ubiquinone + 2 H2O + 8 H+ (R11335, EC 7.1.1.3). Catalysed by cytochrome o ubiquinol oxidase subunit II: cyoA (JHW44_14605); cytochrome o ubiquinol oxidase subunit I: cyoB (JHW44_14600).
Carboxynorspermidine <=> Norspermidine. Carboxynorspermidine <=> Norspermidine + CO2 (R09082, EC 4.1.1.96). Catalysed by carboxynorspermidine decarboxylase: JHW44_12460.
meso-2,6-Diaminoheptanedioate <=> UDP-N-acetylmuramoyl-L-alanyl-gamma-D-glutamyl-meso-2,6-diaminopimelate. ATP + UDP-N-acetylmuramoyl-L-alanyl-D-glutamate + meso-2,6-Diaminoheptanedioate <=> ADP + Orthophosphate + UDP-N-acetylmuramoyl-L-alanyl-gamma-D-glutamyl-meso-2,6-diaminopimelate (R02788, EC 6.3.2.13). Catalysed by UDP-N-acetylmuramoyl-L-alanyl-D-glutamate--2,6-diaminopimelate ligase: JHW44_03950.
UDP-N-acetylmuramoyl-L-alanyl-gamma-D-glutamyl-meso-2,6-diaminopimelate <=> UDP-N-acetylmuramoyl-L-alanyl-D-glutamyl-6-carboxy-L-lysyl-D-alanyl-D-alanine. ATP + UDP-N-acetylmuramoyl-L-alanyl-gamma-D-glutamyl-meso-2,6-diaminopimelate + D-Alanyl-D-alanine <=> ADP + Orthophosphate + UDP-N-acetylmuramoyl-L-alanyl-D-glutamyl-6-carboxy-L-lysyl-D-alanyl-D-alanine (R04617, EC 6.3.2.10). Catalysed by UDP-N-acetylmuramoyl-tripeptide--D-alanyl-D-alanine ligase: murF (JHW44_03955).
UDP-N-acetylmuramoyl-L-alanyl-D-glutamyl-6-carboxy-L-lysyl-D-alanyl-D-alanine <=> Undecaprenyl-diphospho-N-acetylmuramoyl-L-alanyl-D-glutamyl-meso-2,6-diaminopimeloyl-D-alanyl-D-alanine. UDP-N-acetylmuramoyl-L-alanyl-D-glutamyl-6-carboxy-L-lysyl-D-alanyl-D-alanine + di-trans,poly-cis-Undecaprenyl phosphate <=> UMP + Undecaprenyl-diphospho-N-acetylmuramoyl-L-alanyl-D-glutamyl-meso-2,6-diaminopimeloyl-D-alanyl-D-alanine (R05630, EC 2.7.8.13). Catalysed by phospho-N-acetylmuramoyl-pentapeptide-transferase: JHW44_03960.
Undecaprenyl-diphospho-N-acetylmuramoyl-L-alanyl-D-glutamyl-meso-2,6-diaminopimeloyl-D-alanyl-D-alanine <=> Undecaprenyl-diphospho-N-acetylmuramoyl-(N-acetylglucosamine)-L-alanyl-D-glutamyl-meso-2,6-diaminopimeloyl-D-alanyl-D-alanine. Undecaprenyl-diphospho-N-acetylmuramoyl-L-alanyl-D-glutamyl-meso-2,6-diaminopimeloyl-D-alanyl-D-alanine + UDP-N-acetyl-alpha-D-glucosamine <=> Undecaprenyl-diphospho-N-acetylmuramoyl-(N-acetylglucosamine)-L-alanyl-D-glutamyl-meso-2,6-diaminopimeloyl-D-alanyl-D-alanine + UDP (R05032, EC 2.4.1.227). Catalysed by UDP-N-acetylglucosamine--N-acetylmuramyl-(pentapeptide) pyrophosphoryl-undecaprenol N-acetylglucosamine transferase: JHW44_10935.
UDP-glucose <=> D-Glucose 1-phosphate. UDP-glucose + H2O <=> UMP + D-Glucose 1-phosphate (R00287, EC 3.6.1.9). Catalysed by nucleoside triphosphate diphosphatase: mazG.
Sucrose <=> D-Glucose + D-Fructose. Sucrose + H2O <=> D-Fructose + D-Glucose (R00801, EC 3.2.1.20). Catalysed by alpha-glucosidase: JHW44_13030, JHW44_13510, JHW44_19010.
UDP-glucose <=> alpha,alpha'-Trehalose 6-phosphate. UDP-glucose + alpha-D-Glucose 6-phosphate <=> UDP + alpha,alpha'-Trehalose 6-phosphate (R02737, EC 2.4.1.15). Catalysed by trehalose 6-phosphate synthase: JHW44_13065.
alpha,alpha'-Trehalose 6-phosphate <=> alpha,alpha-Trehalose. alpha,alpha'-Trehalose 6-phosphate + H2O <=> alpha,alpha-Trehalose + Orthophosphate (R02778, EC 3.1.3.12). Catalysed by trehalose 6-phosphate phosphatase: otsB (JHW44_13070).
Cellobiose <=> D-Glucose. Cellobiose + H2O <=> 2 D-Glucose (R00306, EC 3.2.1.21). Catalysed by beta-glucosidase: JHW44_09920.
Cellodextrin <=> Cellobiose. Cellodextrin + (n-2) H2O <=> (n-2) D-Glucose + Cellobiose (R02887, EC 3.2.1.21). Catalysed by beta-glucosidase: JHW44_09920.
beta-D-Glucoside <=> D-Glucose. beta-D-Glucoside + H2O <=> D-Glucose + ROH (R03527, EC 3.2.1.21). Catalysed by beta-glucosidase: JHW44_09920.
D-Glucuronolactone <=> D-Glucarate. D-Glucuronolactone + NAD+ + 2 H2O <=> D-Glucarate + NADH + H+ (R02957, EC 1.2.1.3). Catalysed by aldehyde dehydrogenase (NAD+): JHW44_01785, JHW44_07265, JHW44_13190, JHW44_14215, JHW44_14625, JHW44_15380, JHW44_18165, JHW44_19405.
2,5-Dioxopentanoate <=> 2-Oxoglutarate. 2,5-Dioxopentanoate + NAD+ + H2O <=> 2-Oxoglutarate + NADH + H+ (R11768, EC 1.2.1.-). Catalysed by alpha-ketoglutaric semialdehyde dehydrogenase: JHW44_15690.
3-Dehydro-L-gulonate <=> 3-Dehydro-L-gulonate 6-phosphate. 3-Dehydro-L-gulonate + ATP <=> 3-Dehydro-L-gulonate 6-phosphate + ADP (R07127, EC 2.7.1.53). Catalysed by L-xylulokinase: JHW44_17420.
L-Xylulose <=> L-Xylulose 5-phosphate. ATP + L-Xylulose <=> ADP + L-Xylulose 5-phosphate (R01901, EC 2.7.1.53). Catalysed by L-xylulokinase: JHW44_17420.
O-Succinyl-L-homoserine <=> L-Homocysteine. O-Succinyl-L-homoserine + Hydrogen sulfide <=> L-Homocysteine + Succinate (R01288, EC 2.5.1.-). Catalysed by O-succinylhomoserine sulfhydrylase: metZ (JHW44_03470).
Indole-3-acetaldehyde <=> Indole-3-acetate. Indole-3-acetaldehyde + NAD+ + H2O <=> Indole-3-acetate + NADH + H+ (R02678, EC 1.2.1.3). Catalysed by aldehyde dehydrogenase (NAD+): JHW44_01785, JHW44_07265, JHW44_13190, JHW44_14215, JHW44_14625, JHW44_15380, JHW44_18165, JHW44_19405.
(Indol-3-yl)acetamide <=> Indole-3-acetate. (Indol-3-yl)acetamide + H2O <=> Indole-3-acetate + Ammonia (R03096, EC 3.5.1.4). Catalysed by amidase: JHW44_15770.

This pathway is Metabolic pathways - Paracoccus seriniphilus.
KEGG pathway psew01100
